Phenylalanine, tyrosine and tryptophan biosynthesis in Lachnospiraceae bacterium 3_1_57FAA_CT1
Subsystem of 658086.0 (lanl/friendlyNets), a genome-scale metabolic model of Lachnospiraceae bacterium 3_1_57FAA_CT1. It holds 18 reactions and 18 genes.
The model file names no subsystems; reactions are grouped by the subsystem or pathway that their identifiers have in BiGG, VMH, KEGG or MetaCyc, so a group may be only a fragment of its pathway.

reaction | equation | compartment | EC | gene rule | PMID
ATP:shikimate 3-phosphotransferase | Shikimate + ATP -> 3-phosphoshikimate + ADP + H+ | cytosol | 2.7.1.71 | EGN43295.1 or EGN41090.1 | -
Phosphoenolpyruvate:3-phosphoshikimate 5-O-(1-carboxyvinyl)-transferase | Phosphoenolpyruvate + 3-phosphoshikimate <-> Phosphate + 5-O--1-Carboxyvinyl-3-phosphoshikimate | cytosol | 2.5.1.19 | EPC05287.1 | -
5-O-(1-Carboxyvinyl)-3-phosphoshikimate phosphate-lyase (chorismate-forming) | 5-O--1-Carboxyvinyl-3-phosphoshikimate -> Phosphate + Chorismate | cytosol | 4.2.3.5 | EGN40853.1 | -
Chorismate pyruvate-lyase (amino-accepting) | Chorismate + L-Glutamine -> Anthranilate + Pyruvate + L-Glutamate + H+ | cytosol | 4.1.3.27 | EGN46625.1 and EGN46624.1 | -
N-(5-Phospho-D-ribosyl)anthranilate:pyrophosphate phosphoribosyl-transferase | Anthranilate + PRPP -> PPi + H+ + N-5-phosphoribosyl-anthranilate | cytosol | 2.4.2.18 | EGN46623.1 | -
N-(5-Phospho-beta-D-ribosyl)anthranilate ketol-isomerase | N-5-phosphoribosyl-anthranilate <-> 1-(2-carboxyphenylamino)-1-deoxyribulose 5-phosphate | cytosol | 5.3.1.24 | EGN46621.1 | -
1-(2-Carboxyphenylamino)-1-deoxy-D-ribulose-5-phosphate carboxy-lyase(cyclizing) | H+ + 1-(2-carboxyphenylamino)-1-deoxyribulose 5-phosphate -> H2O + CO2 + Indoleglycerol phosphate | cytosol | 4.1.1.48 | EGN46622.1 | -
(1S,2R)-1-C-(indol-3-yl)glycerol 3-phosphate D-glyceraldehyde-3-phosphate-lyase | Indoleglycerol phosphate <-> Glyceraldehyde3-phosphate + indol | cytosol | 4.1.2.8, 4.2.1.20 | EGN46620.1 and EGN46619.1 | -
L-serine hydro-lyase (adding indole; L-tryptophan-forming) | L-Serine + indol -> L-Tryptophan + H2O | cytosol | 4.2.1.122, 4.2.1.20 | EGN46620.1 and EGN46619.1 | -
Chorismate pyruvatemutase | Chorismate -> Prephenate | cytosol | 5.4.99.5 | EGN41761.1 or EGN41761.1 | -
Prephenate:NAD+ oxidoreductase(decarboxylating) | Prephenate + NAD -> p-hydroxyphenylpyruvate + NADH + CO2 | cytosol | 1.3.1.12 | EPC05287.1 or EGN40342.1 | -
Prephenate:NADP+ oxidoreductase(decarboxylating) | NADP + Prephenate -> NADPH + CO2 + p-hydroxyphenylpyruvate | cytosol | 1.3.1.13 | EGN40342.1 | -
prephenate hydro-lyase (decarboxylating; phenylpyruvate-forming) | H+ + Prephenate -> Phenylpyruvate + H2O + CO2 | cytosol | 4.2.1.51, 4.2.1.91 | EGN41761.1 or EGN41761.1 | -
chorismate pyruvate-lyase (amino-accepting; anthranilate-forming) | NH3 + Chorismate -> H2O + Pyruvate + H+ + Anthranilate | cytosol | 4.1.3.27 | EGN46625.1 and EGN46624.1 | -
Shikimate:NADP+ 3-oxidoreductase | NADP + Shikimate <-> 3-Dehydroshikimate + NADPH + H+ | cytosol | 1.1.1.25, 1.1.1.282 | EGN41089.1 | -
Phosphoenolpyruvate:D-erythrose-4-phosphate C-(1-carboxyvinyl)transferase (phosphate hydrolysing, 2-carboxy-2-oxoethyl-forming) | H2O + Phosphoenolpyruvate + D-Erythrose4-phosphate -> Phosphate + DAHP | cytosol | 2.5.1.54, 4.1.2.15 | EGN40259.1 and EGN40341.1 | -
2-Dehydro-3-deoxy-D-arabino-heptonate 7-phosphate phosphate-lyase (cyclyzing) | DAHP -> 5-Dehydroquinate + Phosphate | cytosol | 4.2.3.4 | EPC05297.1 | -
3-Dehydroquinate hydro-lyase | 5-Dehydroquinate -> H2O + 3-Dehydroshikimate | cytosol | 4.2.1.10 | EGN41091.1 | -